# Nucleotide metabolism - Micromonospora robiginosa
KEGG pathway mfeu01232
Organism: Micromonospora robiginosa (Prokaryotes > Bacteria > Actinomycetota > Micromonospora)
Genes are placed on KEGG's reference pathway by orthology. The organism may not use every step.
Class: Pathway map

Deoxyribonucleotide biosynthesis, ADP/GDP/CDP/UDP => dATP/dGTP/dCTP/dUTP (module M00053, complete in this genome)
1) ADP => dADP. dADP + Thioredoxin disulfide + H2O <=> Thioredoxin + ADP (R02017, EC 1.17.4.1). Catalysed by ribonucleoside-diphosphate reductase alpha chain: H1D33_14630, H1D33_23825; ribonucleoside-diphosphate reductase beta chain: H1D33_23830.
2) dADP <=> dATP. ATP + dADP <=> ADP + dATP (R01137, EC 2.7.4.6). Catalysed by nucleoside-diphosphate kinase: ndk (H1D33_00180).
3) New starting compound: GDP => dGDP. dGDP + Thioredoxin disulfide + H2O <=> GDP + Thioredoxin (R02019, EC 1.17.4.1). Catalysed by ribonucleoside-diphosphate reductase alpha chain: H1D33_14630, H1D33_23825; ribonucleoside-diphosphate reductase beta chain: H1D33_23830.
4) dGDP <=> dGTP. ATP + dGDP <=> ADP + dGTP (R01857, EC 2.7.4.6). Catalysed by nucleoside-diphosphate kinase: ndk.
5) New starting compound: CDP => dCDP. dCDP + Thioredoxin disulfide + H2O <=> Thioredoxin + CDP (R02024, EC 1.17.4.1). Catalysed by ribonucleoside-diphosphate reductase alpha chain: H1D33_14630, H1D33_23825; ribonucleoside-diphosphate reductase beta chain: H1D33_23830.
6) dCDP <=> dCTP. ATP + dCDP <=> ADP + dCTP (R02326, EC 2.7.4.6). Catalysed by nucleoside-diphosphate kinase: ndk.
7) New starting compound: UDP <=> dUDP. dUDP + Thioredoxin disulfide + H2O <=> Thioredoxin + UDP (R02018, EC 1.17.4.1). Catalysed by ribonucleoside-diphosphate reductase alpha chain: H1D33_14630, H1D33_23825; ribonucleoside-diphosphate reductase beta chain: H1D33_23830.
8) dUDP <=> dUTP. ATP + dUDP <=> ADP + dUTP (R02331, EC 2.7.4.6). Catalysed by nucleoside-diphosphate kinase: ndk.

Pyrimidine deoxyribonucleotide biosynthesis, UDP => dTTP (module M00938, complete in this genome)
1) UDP <=> dUDP. Reaction R02018 (H1D33_14630, H1D33_23825, H1D33_23830), as in step 7 of module M00053.
2) dUDP <=> dUTP. Reaction R02331 (ndk), as in step 8 of module M00053.
3) dUTP => dUMP. dUTP + H2O <=> dUMP + Diphosphate (R02100, EC 3.6.1.23). Catalysed by dUTP diphosphatase: dut (H1D33_14800).
4) dUMP => dTMP. 5,10-Methylenetetrahydrofolate + dUMP + NADPH + H+ <=> Tetrahydrofolate + dTMP + NADP+ (R06613, EC 2.1.1.148). Catalysed by thymidylate synthase (FAD): thyX (H1D33_14320).
5) dTMP => dTDP. ATP + dTMP <=> ADP + dTDP (R02094, EC 2.7.4.9). Catalysed by dTMP kinase: H1D33_00770, tmk (H1D33_09065).
6) dTDP <=> dTTP. ATP + dTDP <=> ADP + dTTP (R02093, EC 2.7.4.6). Catalysed by nucleoside-diphosphate kinase: ndk.

Guanine ribonucleotide biosynthesis, IMP => GDP,GTP (module M00050, complete in this genome)
1) IMP => Xanthosine 5'-phosphate. IMP + NAD+ + H2O <=> Xanthosine 5'-phosphate + NADH + H+ (R01130, EC 1.1.1.205). Catalysed by IMP dehydrogenase: H1D33_02515, guaB (H1D33_02520).
2) Xanthosine 5'-phosphate => GMP. ATP + Xanthosine 5'-phosphate + Ammonia <=> AMP + Diphosphate + GMP (R01230, EC 6.3.5.2). Catalysed by GMP synthase (glutamine-hydrolysing): guaA (H1D33_02490). Alternatively: ATP + Xanthosine 5'-phosphate + L-Glutamine + H2O <=> AMP + Diphosphate + GMP + L-Glutamate (R01231, EC 6.3.5.2). Catalysed by GMP synthase (glutamine-hydrolysing): guaA.
3) GMP <=> GDP. ATP + GMP <=> ADP + GDP (R00332, EC 2.7.4.8). Catalysed by guanylate kinase: H1D33_17740.
4) GDP <=> GTP. ATP + GDP <=> ADP + GTP (R00330, EC 2.7.4.6). Catalysed by nucleoside-diphosphate kinase: ndk.

Pyrimidine ribonucleotide biosynthesis, UMP => UDP/UTP,CDP/CTP (module M00052, complete in this genome)
1) UMP <=> UDP. ATP + UMP <=> ADP + UDP (R00158, EC 2.7.4.22). Catalysed by uridylate kinase: pyrH (H1D33_13855).
2) UDP <=> UTP. ATP + UDP <=> ADP + UTP (R00156, EC 2.7.4.6). Catalysed by nucleoside-diphosphate kinase: ndk.
3) UTP => CTP. ATP + UTP + Ammonia <=> ADP + Orthophosphate + CTP (R00571, EC 6.3.4.2). Catalysed by CTP synthase: H1D33_18120. Alternatively: ATP + UTP + L-Glutamine + H2O <=> ADP + Orthophosphate + CTP + L-Glutamate (R00573, EC 6.3.4.2). Catalysed by CTP synthase: H1D33_18120.
4) CTP <=> CDP. ATP + CDP <=> ADP + CTP (R00570, EC 2.7.4.6). Catalysed by nucleoside-diphosphate kinase: ndk.

Adenine ribonucleotide degradation, AMP => Urate (module M00958, partly present)
1) AMP => IMP. Reaction R00181. No gene is listed for this step.
2) IMP => Inosine. IMP + H2O <=> Inosine + Orthophosphate (R01126, EC 3.1.3.5). Catalysed by 5'-nucleotidase: H1D33_05700; 5'-nucleotidase: H1D33_26755.
3) From the substrate of step 1: AMP => Adenosine. AMP + H2O <=> Adenosine + Orthophosphate (R00183, EC 3.1.3.5). Catalysed by 5'-nucleotidase: H1D33_05700; 5'-nucleotidase: H1D33_26755.
4) Adenosine => Inosine. Adenosine + H2O <=> Inosine + Ammonia (R01560, EC 3.5.4.4). Catalysed by adenosine deaminase: H1D33_10535.
5) Inosine <=> Hypoxanthine. Inosine + Orthophosphate <=> Hypoxanthine + alpha-D-Ribose 1-phosphate (R01863, EC 2.4.2.1). Catalysed by purine-nucleoside phosphorylase: deoD (H1D33_05885).
6) Hypoxanthine => Xanthine. Reaction R01768 or R01769. No gene is listed for this step.
7) Xanthine => Urate. Reaction R02103 or R02107. No gene is listed for this step.

Adenine ribonucleotide biosynthesis, IMP => ADP,ATP (module M00049, partly present)
1) IMP => N6-(1,2-Dicarboxyethyl)-AMP. GTP + IMP + L-Aspartate <=> GDP + Orthophosphate + N6-(1,2-Dicarboxyethyl)-AMP (R01135, EC 6.3.4.4). Catalysed by adenylosuccinate synthase: H1D33_07765.
2) N6-(1,2-Dicarboxyethyl)-AMP => AMP. Reaction R01083. No gene is listed for this step.
3) AMP <=> ADP. ATP + AMP <=> 2 ADP (R00127, EC 2.7.4.3). Catalysed by adenylate kinase: H1D33_02930.
4) ADP <=> ATP. ATP + NDP <=> ADP + Nucleoside triphosphate (R00331, EC 2.7.4.6). Catalysed by nucleoside-diphosphate kinase: ndk.

Guanine ribonucleotide degradation, GMP => Urate (module M00959, partly present)
1) GMP => Guanosine. GMP + H2O <=> Guanosine + Orthophosphate (R01227, EC 3.1.3.5). Catalysed by 5'-nucleotidase: H1D33_05700; 5'-nucleotidase: H1D33_26755.
2) Guanosine <=> Guanine. Guanosine + Orthophosphate <=> Guanine + alpha-D-Ribose 1-phosphate (R02147, EC 2.4.2.1). Catalysed by purine-nucleoside phosphorylase: deoD.
3) Guanine => Xanthine. Reaction R01676. No gene is listed for this step.
4) Xanthine => Urate. Reaction R02103 or R02107. No gene is listed for this step.

Further reactions
* Adenine <=> AMP. AMP + Diphosphate <=> Adenine + 5-Phospho-alpha-D-ribose 1-diphosphate (R00190, EC 2.4.2.7). Catalysed by adenine phosphoribosyltransferase: H1D33_07430, H1D33_12835, H1D33_17530.
* Hypoxanthine => IMP. IMP + Diphosphate <=> Hypoxanthine + 5-Phospho-alpha-D-ribose 1-diphosphate (R01132, EC 2.4.2.8). Catalysed by hypoxanthine phosphoribosyltransferase: hpt (H1D33_05425).
* GMP => IMP. IMP + Ammonia + NADP+ <=> GMP + NADPH + H+ (R01134, EC 1.7.1.7). Catalysed by GMP reductase: H1D33_10755.
* dGTP => Deoxyguanosine. dGTP + H2O <=> Deoxyguanosine + Triphosphate (R01856, EC 3.1.5.1). Catalysed by dGTPase: dgt (H1D33_16755), H1D33_29750.
* dGMP => Deoxyguanosine. dGMP + H2O <=> Deoxyguanosine + Orthophosphate (R01968, EC 3.1.3.5). Catalysed by 5'-nucleotidase: H1D33_05700; 5'-nucleotidase: H1D33_26755.
* Deoxyguanosine <=> Guanine. Deoxyguanosine + Orthophosphate <=> Guanine + 2-Deoxy-D-ribose 1-phosphate (R01969, EC 2.4.2.1). Catalysed by purine-nucleoside phosphorylase: deoD.
* Guanine => GMP. GMP + Diphosphate <=> Guanine + 5-Phospho-alpha-D-ribose 1-diphosphate (R01229, EC 2.4.2.8). Catalysed by hypoxanthine phosphoribosyltransferase: hpt.
* dGMP <=> dGDP. ATP + dGMP <=> ADP + dGDP (R02090, EC 2.7.4.8). Catalysed by guanylate kinase: H1D33_17740.
* Uracil => UMP. UMP + Diphosphate <=> Uracil + 5-Phospho-alpha-D-ribose 1-diphosphate (R00966, EC 2.4.2.9). Catalysed by uracil phosphoribosyltransferase: upp (H1D33_10635); pyrimidine operon attenuation protein / uracil phosphoribosyltransferase: pyrR (H1D33_17695).
* UMP => Uridine. UMP + H2O <=> Uridine + Orthophosphate (R00963, EC 3.1.3.5). Catalysed by 5'-nucleotidase: H1D33_05700; 5'-nucleotidase: H1D33_26755.
* CMP => Cytidine. CMP + H2O <=> Cytidine + Orthophosphate (R00511, EC 3.1.3.5). Catalysed by 5'-nucleotidase: H1D33_05700; 5'-nucleotidase: H1D33_26755.
* CMP <=> CDP. ATP + CMP <=> ADP + CDP (R00512, EC 2.7.4.25). Catalysed by CMP/dCMP kinase: H1D33_17765, cmk (H1D33_18165).
* Cytidine => Uridine. Cytidine + H2O <=> Uridine + Ammonia (R01878, EC 3.5.4.5). Catalysed by cytidine deaminase: H1D33_10495, H1D33_16810.
* dUMP => dUDP. ATP + dUMP <=> ADP + dUDP (R02098, EC 2.7.4.9). Catalysed by dTMP kinase: H1D33_00770, tmk.
* dUMP => Deoxyuridine. dUMP + H2O <=> Deoxyuridine + Orthophosphate (R02102, EC 3.1.3.5). Catalysed by 5'-nucleotidase: H1D33_05700; 5'-nucleotidase: H1D33_26755.
* Deoxyuridine => dUMP. ATP + Deoxyuridine <=> ADP + dUMP (R02099, EC 2.7.1.21). Catalysed by thymidine kinase: H1D33_21505.
* dCMP => Deoxycytidine. dCMP + H2O <=> Deoxycytidine + Orthophosphate (R01664, EC 3.1.3.5). Catalysed by 5'-nucleotidase: H1D33_05700; 5'-nucleotidase: H1D33_26755.
* dCMP <=> dCDP. ATP + dCMP <=> ADP + dCDP (R01665, EC 2.7.4.25). Catalysed by CMP/dCMP kinase: H1D33_17765, cmk.
* Deoxycytidine => Deoxyuridine. Deoxycytidine + H2O <=> Deoxyuridine + Ammonia (R02485, EC 3.5.4.5). Catalysed by cytidine deaminase: H1D33_10495, H1D33_16810.
* dCTP => dUTP. dCTP + H2O <=> dUTP + Ammonia (R02325, EC 3.5.4.13). Catalysed by dCTP deaminase: dcd (H1D33_07360).
* dTMP => Thymidine. dTMP + H2O <=> Thymidine + Orthophosphate (R01569, EC 3.1.3.5). Catalysed by 5'-nucleotidase: H1D33_05700; 5'-nucleotidase: H1D33_26755.
* Thymidine => dTMP. ATP + Thymidine <=> ADP + dTMP (R01567, EC 2.7.1.21). Catalysed by thymidine kinase: H1D33_21505.
* Thymidine <=> Thymine. Thymidine + Orthophosphate <=> Thymine + 2-Deoxy-D-ribose 1-phosphate (R01570, EC 2.4.2.4). Catalysed by thymidine phosphorylase: H1D33_10500.
* dTTP => dTMP. dTTP + H2O <=> dTMP + Diphosphate (R11323, EC 3.6.1.-). Catalysed by nucleoside triphosphate pyrophosphatase: H1D33_10790.
* Adenosine <=> AMP. ATP + Adenosine <=> ADP + AMP (R00185, EC 2.7.1.20). Catalysed by adenosine kinase: H1D33_28475.
* Adenosine <=> Adenine. Adenosine + Orthophosphate <=> Adenine + alpha-D-Ribose 1-phosphate (R01561, EC 2.4.2.1). Catalysed by purine-nucleoside phosphorylase: deoD.
* Xanthine => Xanthosine 5'-phosphate. Xanthosine 5'-phosphate + Diphosphate <=> Xanthine + 5-Phospho-alpha-D-ribose 1-diphosphate (R02142, EC 2.4.2.8). Catalysed by hypoxanthine phosphoribosyltransferase: hpt.
* Xanthosine 5'-phosphate => Xanthosine. Xanthosine 5'-phosphate + H2O <=> Xanthosine + Orthophosphate (R02719, EC 3.1.3.5). Catalysed by 5'-nucleotidase: H1D33_05700; 5'-nucleotidase: H1D33_26755.
* Xanthosine <=> Xanthine. Xanthosine + Orthophosphate <=> Xanthine + alpha-D-Ribose 1-phosphate (R02297, EC 2.4.2.1). Catalysed by purine-nucleoside phosphorylase: deoD.
* UTP => UMP. UTP + H2O <=> UMP + Diphosphate (R00662, EC 3.6.1.-). Catalysed by nucleoside triphosphate pyrophosphatase: H1D33_10790.
* CTP => CMP. CTP + H2O <=> CMP + Diphosphate (R00515, EC 3.6.1.-). Catalysed by nucleoside triphosphate pyrophosphatase: H1D33_10790.
* XTP => Xanthosine 5'-phosphate. XTP + H2O <=> Xanthosine 5'-phosphate + Diphosphate (R02720, EC 3.6.1.66). Catalysed by XTP/dITP diphosphohydrolase: rdgB (H1D33_12520).
* dIDP <=> dITP. ATP + dIDP <=> ADP + dITP (R03530, EC 2.7.4.6). Catalysed by nucleoside-diphosphate kinase: ndk.
* dITP => 2'-Deoxyinosine 5'-phosphate. dITP + H2O <=> 2'-Deoxyinosine 5'-phosphate + Diphosphate (R03531, EC 3.6.1.66). Catalysed by XTP/dITP diphosphohydrolase: rdgB.
* 2'-Deoxyinosine 5'-phosphate => Deoxyinosine. 2'-Deoxyinosine 5'-phosphate + H2O <=> Deoxyinosine + Orthophosphate (R12958, EC 3.1.3.5). Catalysed by 5'-nucleotidase: H1D33_05700; 5'-nucleotidase: H1D33_26755.
* Deoxyinosine <=> Hypoxanthine. Deoxyinosine + Orthophosphate <=> Hypoxanthine + 2-Deoxy-D-ribose 1-phosphate (R02748, EC 2.4.2.1). Catalysed by purine-nucleoside phosphorylase: deoD.
* IDP <=> ITP. ATP + IDP <=> ADP + ITP (R00722, EC 2.7.4.6). Catalysed by nucleoside-diphosphate kinase: ndk.
* dAMP <=> dADP. ATP + dAMP <=> ADP + dADP (R01547, EC 2.7.4.3). Catalysed by adenylate kinase: H1D33_02930.
* dAMP => Deoxyadenosine. dAMP + H2O <=> Deoxyadenosine + Orthophosphate (R02088, EC 3.1.3.5). Catalysed by 5'-nucleotidase: H1D33_05700; 5'-nucleotidase: H1D33_26755.
* Deoxyadenosine => Deoxyinosine. Deoxyadenosine + H2O <=> Deoxyinosine + Ammonia (R02556, EC 3.5.4.4). Catalysed by adenosine deaminase: H1D33_10535.
* Deoxyadenosine <=> Adenine. Deoxyadenosine + Orthophosphate <=> Adenine + 2-Deoxy-D-ribose 1-phosphate (R02557, EC 2.4.2.1). Catalysed by purine-nucleoside phosphorylase: deoD.

Modules complete in this genome
* Guanine ribonucleotide biosynthesis, IMP => GDP,GTP (M00050)
* Pyrimidine ribonucleotide biosynthesis, UMP => UDP/UTP,CDP/CTP (M00052)
* Deoxyribonucleotide biosynthesis, ADP/GDP/CDP/UDP => dATP/dGTP/dCTP/dUTP (M00053)
* Pyrimidine deoxyribonucleotide biosynthesis, UDP => dTTP (M00938)
